# Biosynthesis of nucleotide sugars - Haemophilus influenzae F3047 (nontypeable)
KEGG pathway hil01250
Organism: Haemophilus influenzae F3047 (nontypeable) (Prokaryotes > Bacteria > other Gammaproteobacteria > Haemophilus)
Genes are placed on KEGG's reference pathway by orthology. The organism may not use every step.
Class: Pathway map

UDP-MurNAc biosynthesis, Fru-6P => UDP-MurNAc (module M00995, complete in this genome)
(1) D-Fructose 6-phosphate => D-Glucosamine 6-phosphate. L-Glutamine + D-Fructose 6-phosphate <=> L-Glutamate + D-Glucosamine 6-phosphate (R00768, EC 2.6.1.16). Catalysed by glutamine---fructose-6-phosphate transaminase (isomerizing): HICON_09860.
(2) D-Glucosamine 6-phosphate => alpha-D-Glucosamine 1-phosphate. alpha-D-Glucosamine 1-phosphate <=> D-Glucosamine 6-phosphate (R02060, EC 5.4.2.10). Catalysed by phosphoglucosamine mutase: HICON_17590.
(3) alpha-D-Glucosamine 1-phosphate => N-Acetyl-alpha-D-glucosamine 1-phosphate. Acetyl-CoA + alpha-D-Glucosamine 1-phosphate <=> CoA + N-Acetyl-alpha-D-glucosamine 1-phosphate (R05332, EC 2.3.1.157). Catalysed by bifunctional UDP-N-acetylglucosamine pyrophosphorylase / glucosamine-1-phosphate N-acetyltransferase: HICON_07560.
(4) N-Acetyl-alpha-D-glucosamine 1-phosphate => UDP-N-acetyl-alpha-D-glucosamine. UTP + N-Acetyl-alpha-D-glucosamine 1-phosphate <=> Diphosphate + UDP-N-acetyl-alpha-D-glucosamine (R00416, EC 2.7.7.23). Catalysed by bifunctional UDP-N-acetylglucosamine pyrophosphorylase / glucosamine-1-phosphate N-acetyltransferase: HICON_07560.
(5) UDP-N-acetyl-alpha-D-glucosamine => UDP-N-acetyl-3-(1-carboxyvinyl)-D-glucosamine. Phosphoenolpyruvate + UDP-N-acetyl-alpha-D-glucosamine <=> UDP-N-acetyl-3-(1-carboxyvinyl)-D-glucosamine + Orthophosphate (R00660, EC 2.5.1.7). Catalysed by UDP-N-acetylglucosamine 1-carboxyvinyltransferase: HICON_02070.
(6) UDP-N-acetyl-3-(1-carboxyvinyl)-D-glucosamine => UDP-N-acetylmuramate. UDP-N-acetylmuramate + NAD+ <=> UDP-N-acetyl-3-(1-carboxyvinyl)-D-glucosamine + NADH + H+ (R03191, EC 1.3.1.98). Catalysed by UDP-N-acetylmuramate dehydrogenase: HICON_12050. Alternatively: UDP-N-acetylmuramate + NADP+ <=> UDP-N-acetyl-3-(1-carboxyvinyl)-D-glucosamine + NADPH + H+ (R03192, EC 1.3.1.98). Catalysed by UDP-N-acetylmuramate dehydrogenase: HICON_12050.

ADP-LDmanHep biosynthesis, sedoheptulose-7P => ADP-LDmanHep (module M00064, complete in this genome)
(1) Sedoheptulose 7-phosphate <=> D-glycero-beta-D-manno-Heptose 7-phosphate (R05645, EC 5.3.1.28). Catalysed by D-sedoheptulose 7-phosphate isomerase: HICON_01140.
(2) D-glycero-beta-D-manno-Heptose 7-phosphate => D-glycero-beta-D-manno-Heptose 1,7-bisphosphate. ATP + D-glycero-beta-D-manno-Heptose 7-phosphate <=> ADP + D-glycero-beta-D-manno-Heptose 1,7-bisphosphate (R05646, EC 2.7.1.167). Catalysed by D-beta-D-heptose 7-phosphate kinase / D-beta-D-heptose 1-phosphate adenosyltransferase: HICON_16500.
(3) D-glycero-beta-D-manno-Heptose 1,7-bisphosphate => D-glycero-beta-D-manno-Heptose 1-phosphate. D-glycero-beta-D-manno-Heptose 1,7-bisphosphate + H2O <=> D-glycero-beta-D-manno-Heptose 1-phosphate + Orthophosphate (R05647, EC 3.1.3.82). Catalysed by D-glycero-D-manno-heptose 1,7-bisphosphate phosphatase: HICON_06750.
(4) D-glycero-beta-D-manno-Heptose 1-phosphate => ADP-D-glycero-beta-D-manno-heptose. ATP + D-glycero-beta-D-manno-Heptose 1-phosphate <=> Diphosphate + ADP-D-glycero-beta-D-manno-heptose (R05644, EC 2.7.7.70). Catalysed by D-beta-D-heptose 7-phosphate kinase / D-beta-D-heptose 1-phosphate adenosyltransferase: HICON_16500.
(5) ADP-D-glycero-beta-D-manno-heptose <=> ADP-L-glycero-beta-D-manno-heptose (R05176, EC 5.1.3.20). Catalysed by ADP-L-glycero-D-manno-heptose 6-epimerase: rfaD (HICON_01830).

CMP-KDO biosynthesis, ribulose-5P => CMP-KDO (module M00063, complete in this genome)
(1) D-Ribulose 5-phosphate => D-Arabinose 5-phosphate. D-Arabinose 5-phosphate <=> D-Ribulose 5-phosphate (R01530, EC 5.3.1.13). Catalysed by arabinose-5-phosphate isomerase: HICON_14260.
(2) D-Arabinose 5-phosphate => 3-Deoxy-D-manno-octulosonate 8-phosphate. 3-Deoxy-D-manno-octulosonate 8-phosphate + Orthophosphate <=> Phosphoenolpyruvate + D-Arabinose 5-phosphate + H2O (R03254, EC 2.5.1.55). Catalysed by 2-dehydro-3-deoxyphosphooctonate aldolase (KDO 8-P synthase): kdsA (HICON_16210).
(3) 3-Deoxy-D-manno-octulosonate 8-phosphate => 3-Deoxy-D-manno-octulosonate. 3-Deoxy-D-manno-octulosonate 8-phosphate + H2O <=> 3-Deoxy-D-manno-octulosonate + Orthophosphate (R03350, EC 3.1.3.45). Catalysed by 3-deoxy-D-manno-octulosonate 8-phosphate phosphatase (KDO 8-P phosphatase): HICON_14250.
(4) 3-Deoxy-D-manno-octulosonate => CMP-3-deoxy-D-manno-octulosonate. CTP + 3-Deoxy-D-manno-octulosonate <=> Diphosphate + CMP-3-deoxy-D-manno-octulosonate (R03351, EC 2.7.7.38). Catalysed by 3-deoxy-manno-octulosonate cytidylyltransferase (CMP-KDO synthetase): kdsB (HICON_03340).

UDP-Gal biosynthesis, Gal => UDP-Gal (module M00554, complete in this genome)
(1) alpha-D-Galactose => alpha-D-Galactose 1-phosphate. ATP + alpha-D-Galactose <=> ADP + alpha-D-Galactose 1-phosphate (R01092, EC 2.7.1.6). Catalysed by galactokinase: HICON_05850.
(2) alpha-D-Galactose 1-phosphate => UDP-alpha-D-galactose. UDP-glucose + alpha-D-Galactose 1-phosphate <=> D-Glucose 1-phosphate + UDP-alpha-D-galactose (R00955, EC 2.7.7.12). Catalysed by UDPglucose--hexose-1-phosphate uridylyltransferase: HICON_05840.

GDP-DDmanHep biosynthesis, sedoheptulose-7P => GDP-DDmanHep (module M01028, partly present)
(1) Sedoheptulose 7-phosphate <=> D-glycero-alpha-D-manno-Heptose 7-phosphate (R09769, EC 5.3.1.28). Catalysed by D-sedoheptulose 7-phosphate isomerase: HICON_01140.
(2) D-glycero-alpha-D-manno-Heptose 7-phosphate => D-glycero-alpha-D-manno-Heptose 1,7-bisphosphate. Reaction R09770. No gene is listed for this step.
(3) D-glycero-alpha-D-manno-Heptose 1,7-bisphosphate => D-glycero-alpha-D-manno-Heptose 1-phosphate. D-glycero-alpha-D-manno-Heptose 1,7-bisphosphate + H2O <=> D-glycero-alpha-D-manno-Heptose 1-phosphate + Orthophosphate (R09771, EC 3.1.3.83). Catalysed by D-glycero-D-manno-heptose 1,7-bisphosphate phosphatase: HICON_06750.
(4) D-glycero-alpha-D-manno-Heptose 1-phosphate => GDP-D-glycero-alpha-D-manno-heptose. Reaction R09772. No gene is listed for this step.

Further reactions
- N-Acetylneuraminate <=> CMP-N-acetylneuraminate. CTP + N-Acetylneuraminate <=> Diphosphate + CMP-N-acetylneuraminate (R01117, EC 2.7.7.43). Catalysed by N-acylneuraminate cytidylyltransferase: siaB (HICON_15140).
- dTDP-glucose => dTDP-4-oxo-6-deoxy-D-glucose. dTDP-glucose <=> dTDP-4-oxo-6-deoxy-D-glucose + H2O (R06513, EC 4.2.1.46). Catalysed by dTDP-glucose 4,6-dehydratase: HICON_05290.
- D-Mannose 6-phosphate <=> D-Mannose 1-phosphate (R01818, EC 5.4.2.8). Catalysed by phosphomannomutase: pgmB (HICON_06570).
- D-Glucose 1-phosphate => UDP-glucose. UTP + D-Glucose 1-phosphate <=> Diphosphate + UDP-glucose (R00289, EC 2.7.7.9). Catalysed by UTP--glucose-1-phosphate uridylyltransferase: galU (HICON_05920).
- N-Acetyl-D-glucosamine => N-Acetyl-D-glucosamine 6-phosphate. ATP + N-Acetyl-D-glucosamine <=> ADP + N-Acetyl-D-glucosamine 6-phosphate (R01201, EC 2.7.1.59). Catalysed by N-acetylglucosamine kinase: HICON_12930.
- UDP-glucose <=> UDP-alpha-D-galactose (R00291, EC 5.1.3.2). Catalysed by UDP-glucose 4-epimerase: galE (HICON_11230).
- alpha-D-Glucose 6-phosphate <=> D-Fructose 6-phosphate (R13199, EC 5.3.1.9). Catalysed by glucose-6-phosphate isomerase: HICON_00110.

Modules complete in this genome
- CMP-KDO biosynthesis, ribulose-5P => CMP-KDO (M00063)
- ADP-LDmanHep biosynthesis, sedoheptulose-7P => ADP-LDmanHep (M00064)
- UDP-Gal biosynthesis, Gal => UDP-Gal (M00554)
- UDP-GlcNAc biosynthesis, prokaryotes, Fru-6P => UDP-GlcNAc (M00909)
- UDP-MurNAc biosynthesis, Fru-6P => UDP-MurNAc (M00995)
